AGORA2 Streptococcus agalactiae FSL S3 337: Fatty acid synthesis
Organism: Streptococcus agalactiae FSL S3 337
120 reactions and 9 genes.

reaction | equation | compartment | EC | gene rule | PMID
3OAS10M11: 10-methyl-undecanoyl-ACPmalonyl-[acyl-carrier-protein] C-acyltransferase (decarboxylating) | 10-methyl-undecanoyl-ACP + H+ + Malonyl-[acyl-carrier protein] => 12-methyl-3-oxo-tridecanoyl-ACP + acyl carrier protein + CO2 | cytosol | 2.3.1.41 | (SAG0037_RS113770 or SAG0037_RS111380) and SAG0037_RS111405 | -
3OAR12M13: 12-methyl-3-oxo-tridecanoyl-ACPNADP+ oxidoreductase | 12-methyl-3-oxo-tridecanoyl-ACP + H+ + NADPH <=> 12-methyl-3-hydroxy-tridecanoyl-ACP + NADP+ | cytosol | 1.1.1.100 | SAG0037_RS111385 or SAG0037_RS113805 | -
3OAS12M13: 12-methyl-tridecanoyl-ACPmalonyl-[acyl-carrier-protein] C-acyltransferase (decarboxylating) | 12-methyl-tridecanoyl-ACP + H+ + Malonyl-[acyl-carrier protein] => 14-methyl-3-oxo-pentadecanoyl-ACP + acyl carrier protein + CO2 | cytosol | 2.3.1.41 | SAG0037_RS111405 and (SAG0037_RS111380 or SAG0037_RS113770) | -
3OAR14M15: 14-methyl-3-oxo-pentadecanoyl-ACPNADP+ oxidoreductase | 14-methyl-3-oxo-pentadecanoyl-ACP + H+ + NADPH <=> 14-methyl-3-hydroxy-pentadecanoyl-ACP + NADP+ | cytosol | 1.1.1.100 | SAG0037_RS113805 or SAG0037_RS111385 | -
3OAS2M3: 2-methylpropionyl-ACPmalonyl-[acyl-carrier-protein] C-acyltransferase (decarboxylating) | 2-methylpropionyl-ACP,isobutyryl-ACP + H+ + Malonyl-[acyl-carrier protein] => 4-methyl-3-oxo-pentanoyl-ACP + acyl carrier protein + CO2 | cytosol | 2.3.1.41 | SAG0037_RS111405 and (SAG0037_RS113770 or SAG0037_RS111380) | -
3OAR4M5: 4-methyl-3-oxo-pentanoyl-ACPNADP+ oxidoreductase | 4-methyl-3-oxo-pentanoyl-ACP + H+ + NADPH <=> 4-methyl-3-hydroxy-pentanoyl-ACP + NADP+ | cytosol | 1.1.1.100 | SAG0037_RS113805 or SAG0037_RS111385 | -
3OAS3M4: 3-methylbutanoyl-ACPmalonyl-[acyl-carrier-protein] C-acyltransferase (decarboxylating) | 3-methylbutanoyl-ACP,isovaleryl-ACP + H+ + Malonyl-[acyl-carrier protein] => 5-methyl-3-oxo-hexanoyl-ACP + acyl carrier protein + CO2 | cytosol | 2.3.1.41 | SAG0037_RS111405 and (SAG0037_RS113770 or SAG0037_RS111380) | -
3OAR5M6: 5-methyl-3-oxo-hexanoyl-ACPNADP+ oxidoreductase | 5-methyl-3-oxo-hexanoyl-ACP + H+ + NADPH <=> 5-methyl-3-hydroxy-hexanoyl-ACP + NADP+ | cytosol | 1.1.1.100 | SAG0037_RS113805 or SAG0037_RS111385 | -
3HAD5M6: 5-methyl-3-hydroxy-hexanoyl-ACP hydro-lyase | 5-methyl-3-hydroxy-hexanoyl-ACP => 5-methyl-trans-hex-2-enoyl-ACP + H2O | cytosol | 4.2.1.59 | - | -
EAR5M6x: 5-methyl-trans-hex-2-enoyl-ACPNAD+ oxidoreductase (A-specific) | 5-methyl-trans-hex-2-enoyl-ACP + H+ + NADH => 5-methyl-hexanoyl-ACP + NAD+ | cytosol | 1.3.1.9 | - | -
3OAS5M6: 5-methyl-hexanoyl-ACPmalonyl-[acyl-carrier-protein] C-acyltransferase (decarboxylating) | 5-methyl-hexanoyl-ACP + H+ + Malonyl-[acyl-carrier protein] => 7-methyl-3-oxo-octanoyl-ACP + acyl carrier protein + CO2 | cytosol | 2.3.1.41 | SAG0037_RS111405 and (SAG0037_RS113770 or SAG0037_RS111380) | -
3OAR7M8: 7-methyl-3-oxo-octanoyl-ACPNADP+ oxidoreductase | 7-methyl-3-oxo-octanoyl-ACP + H+ + NADPH <=> 7-methyl-3-hydroxy-octanoyl-ACP + NADP+ | cytosol | 1.1.1.100 | SAG0037_RS113805 or SAG0037_RS111385 | -
3HAD7M8: 7-methyl-3-hydroxy-octanoyl-ACP hydro-lyase | 7-methyl-3-hydroxy-octanoyl-ACP => 7-methyl-trans-oct-2-enoyl-ACP + H2O | cytosol | 4.2.1.59 | - | -
EAR7M8x: 7-methyl-trans-oct-2-enoyl-ACPNAD+ oxidoreductase (A-specific) | 7-methyl-trans-oct-2-enoyl-ACP + H+ + NADH => 7-methyl-octanoyl-ACP + NAD+ | cytosol | 1.3.1.9 | - | -
3OAS7M8: 7-methyl-octanoyl-ACPmalonyl-[acyl-carrier-protein] C-acyltransferase (decarboxylating) | 7-methyl-octanoyl-ACP + H+ + Malonyl-[acyl-carrier protein] => 9-methyl-3-oxo-decanoyl-ACP + acyl carrier protein + CO2 | cytosol | 2.3.1.41 | SAG0037_RS111405 and (SAG0037_RS113770 or SAG0037_RS111380) | -
3OAR9M10: 9-methyl-3-oxo-decanoyl-ACPNADP+ oxidoreductase | 9-methyl-3-oxo-decanoyl-ACP + H+ + NADPH <=> 9-methyl-3-hydroxy-decanoyl-ACP + NADP+ | cytosol | 1.1.1.100 | SAG0037_RS111385 or SAG0037_RS113805 | -
3HAD9M10: 9-methyl-3-hydroxy-decanoyl-ACP hydro-lyase | 9-methyl-3-hydroxy-decanoyl-ACP => 9-methyl-trans-dec-2-enoyl-ACP + H2O | cytosol | 4.2.1.59 | - | -
EAR9M10x: 9-methyl-trans-dec-2-enoyl-ACPNAD+ oxidoreductase (A-specific) | 9-methyl-trans-dec-2-enoyl-ACP + H+ + NADH => 9-methyl-decanoyl-ACP + NAD+ | cytosol | 1.3.1.9 | - | -
3OAS9M10: 9-methyl-decanoyl-ACPmalonyl-[acyl-carrier-protein] C-acyltransferase (decarboxylating) | 9-methyl-decanoyl-ACP + H+ + Malonyl-[acyl-carrier protein] => 11-methyl-3-oxo-dodecanoyl-ACP + acyl carrier protein + CO2 | cytosol | 2.3.1.41 | (SAG0037_RS111380 or SAG0037_RS113770) and SAG0037_RS111405 | -
3OAR11M12: 11-methyl-3-oxo-dodecanoyl-ACPNADP+ oxidoreductase | 11-methyl-3-oxo-dodecanoyl-ACP + H+ + NADPH <=> 11-methyl-3-hydroxy-dodecanoyl-ACP + NADP+ | cytosol | 1.1.1.100 | SAG0037_RS113805 or SAG0037_RS111385 | -
3HAD11M12: 11-methyl-3-hydroxy-dodecanoyl-ACP hydro-lyase | 11-methyl-3-hydroxy-dodecanoyl-ACP => 11-methyl-trans-dodec-2-enoyl-ACP + H2O | cytosol | 4.2.1.59 | - | -
EAR11M12x: 11-methyl-trans-dodec-2-enoyl-ACPNAD+ oxidoreductase (A-specific) | 11-methyl-trans-dodec-2-enoyl-ACP + H+ + NADH => 11-methyl-dodecanoyl-ACP + NAD+ | cytosol | 1.3.1.9 | - | -
3OAS11M12: 11-methyl-dodecanoyl-ACPmalonyl-[acyl-carrier-protein] C-acyltransferase (decarboxylating) | 11-methyl-dodecanoyl-ACP + H+ + Malonyl-[acyl-carrier protein] => 13-methyl-3-oxo-tetra-decanoyl-ACP + acyl carrier protein + CO2 | cytosol | 2.3.1.41 | SAG0037_RS111405 and (SAG0037_RS113770 or SAG0037_RS111380) | -
3OAR13M14: 13-methyl-3-oxo-tetra-decanoyl-ACPNADP+ oxidoreductase | 13-methyl-3-oxo-tetra-decanoyl-ACP + H+ + NADPH <=> 13-methyl-3-hydroxy-tetra-decanoyl-ACP + NADP+ | cytosol | 1.1.1.100 | SAG0037_RS113805 or SAG0037_RS111385 | -
3HAD13M14: 13-methyl-3-hydroxy-tetra-decanoyl-ACP hydro-lyase | 13-methyl-3-hydroxy-tetra-decanoyl-ACP => 13-methyl-trans-tetra-dec-2-enoyl-ACP + H2O | cytosol | 4.2.1.59 | - | -
EAR13M14x: 13-methyl-trans-tetra-dec-2-enoyl-ACPNAD+ oxidoreductase (A-specific) | 13-methyl-trans-tetra-dec-2-enoyl-ACP + H+ + NADH => 13-methyl-tetra-decanoyl-ACP + NAD+ | cytosol | 1.3.1.9 | - | -
3OAS13M14: 13-methyl-tetra-decanoyl-ACPmalonyl-[acyl-carrier-protein] C-acyltransferase (decarboxylating) | 13-methyl-tetra-decanoyl-ACP + H+ + Malonyl-[acyl-carrier protein] => 15-methyl-3-oxo-hexa-decanoyl-ACP + acyl carrier protein + CO2 | cytosol | 2.3.1.41 | (SAG0037_RS111380 or SAG0037_RS113770) and SAG0037_RS111405 | -
3OAR15M16: 15-methyl-3-oxo-hexa-decanoyl-ACPNADP+ oxidoreductase | 15-methyl-3-oxo-hexa-decanoyl-ACP + H+ + NADPH <=> 15-methyl-3-hydroxy-hexa-decanoyl-ACP + NADP+ | cytosol | 1.1.1.100 | SAG0037_RS111385 or SAG0037_RS113805 | -
3HAD15M16: 15-methyl-3-hydroxy-hexa-decanoyl-ACP hydro-lyase | 15-methyl-3-hydroxy-hexa-decanoyl-ACP => 15-methyl-trans-hexa-dec-2-enoyl-ACP + H2O | cytosol | 4.2.1.59 | - | -
EAR15M16x: 15-methyl-trans-hexa-dec-2-enoyl-ACPNAD+ oxidoreductase (A-specific) | 15-methyl-trans-hexa-dec-2-enoyl-ACP + H+ + NADH => 15-methyl-hexa-decanoyl-ACP + NAD+ | cytosol | 1.3.1.9 | - | -
3OAS4M3O6: 4-methyl-3-oxo-hexanoyl-ACPmalonyl-[acyl-carrier-protein] C-acyltransferase (decarboxylating) | 2-methylbutanoyl-ACP,2-methylbutyryl-ACP + H+ + Malonyl-[acyl-carrier protein] => 4-methyl-3-oxo-hexanoyl-ACP + acyl carrier protein + CO2 | cytosol | 2.3.1.41 | (SAG0037_RS113770 or SAG0037_RS111380) and SAG0037_RS111405 | -
3OAR4M6: 4-methyl-3-oxo-hexanoyl-ACPNADP+ oxidoreductase | 4-methyl-3-oxo-hexanoyl-ACP + H+ + NADPH <=> 4-methyl-3-hydroxy-hexanoyl-ACP + NADP+ | cytosol | 1.1.1.100 | SAG0037_RS111385 or SAG0037_RS113805 | -
3HAD4M6: 4-methyl-3-hydroxy-hexanoyl-ACP hydro-lyase | 4-methyl-3-hydroxy-hexanoyl-ACP => 4-methyl-trans-hex-2-enoyl-ACP + H2O | cytosol | 4.2.1.59 | - | -
EAR4M6x: 4-methyl-trans-hex-2-enoyl-ACPNAD+ oxidoreductase (A-specific) | 4-methyl-trans-hex-2-enoyl-ACP + H+ + NADH => 4-methyl-hexanoyl-ACP + NAD+ | cytosol | 1.3.1.9 | - | -
3OAS4M6: 4-methyl-hexanoyl-ACPmalonyl-[acyl-carrier-protein] C-acyltransferase (decarboxylating) | 4-methyl-hexanoyl-ACP + H+ + Malonyl-[acyl-carrier protein] => 6-methyl-3-oxo-octanoyl-ACP + acyl carrier protein + CO2 | cytosol | 2.3.1.41 | (SAG0037_RS113770 or SAG0037_RS111380) and SAG0037_RS111405 | -
3OAR6M8: 6-methyl-3-oxo-octanoyl-ACPNADP+ oxidoreductase | 6-methyl-3-oxo-octanoyl-ACP + H+ + NADPH <=> 6-methyl-3-hydroxy-octanoyl-ACP + NADP+ | cytosol | 1.1.1.100 | SAG0037_RS111385 or SAG0037_RS113805 | -
3HAD6M8: 6-methyl-3-hydroxy-octanoyl-ACP hydro-lyase | 6-methyl-3-hydroxy-octanoyl-ACP => 6-methyl-trans-oct-2-enoyl-ACP + H2O | cytosol | 4.2.1.59 | - | -
EAR6M8x: 6-methyl-trans-oct-2-enoyl-ACPNAD+ oxidoreductase (A-specific) | 6-methyl-trans-oct-2-enoyl-ACP + H+ + NADH => 6-methyl-octanoyl-ACP + NAD+ | cytosol | 1.3.1.9 | - | -
3OAS6M8: 6-methyl-octanoyl-ACPmalonyl-[acyl-carrier-protein] C-acyltransferase (decarboxylating) | 6-methyl-octanoyl-ACP + H+ + Malonyl-[acyl-carrier protein] => 8-methyl-3-oxo-decanoyl-ACP + acyl carrier protein + CO2 | cytosol | 2.3.1.41 | SAG0037_RS111405 and (SAG0037_RS113770 or SAG0037_RS111380) | -
3OAR8M10: 8-methyl-3-oxo-decanoyl-ACPNADP+ oxidoreductase | 8-methyl-3-oxo-decanoyl-ACP + H+ + NADPH <=> 8-methyl-3-hydroxy-decanoyl-ACP + NADP+ | cytosol | 1.1.1.100 | SAG0037_RS113805 or SAG0037_RS111385 | -
3HAD8M10: 8-methyl-3-hydroxy-decanoyl-ACP hydro-lyase | 8-methyl-3-hydroxy-decanoyl-ACP => 8-methyl-trans-dec-2-enoyl-ACP + H2O | cytosol | 4.2.1.59 | - | -
EAR8M10x: 8-methyl-trans-dec-2-enoyl-ACPNAD+ oxidoreductase (A-specific) | 8-methyl-trans-dec-2-enoyl-ACP + H+ + NADH => 8-methyl-decanoyl-ACP + NAD+ | cytosol | 1.3.1.9 | - | -
3OAS8M10: 8-methyl-decanoyl-ACPmalonyl-[acyl-carrier-protein] C-acyltransferase (decarboxylating) | 8-methyl-decanoyl-ACP + H+ + Malonyl-[acyl-carrier protein] => 10-methyl-3-oxo-dodecanoyl-ACP + acyl carrier protein + CO2 | cytosol | 2.3.1.41 | (SAG0037_RS111380 or SAG0037_RS113770) and SAG0037_RS111405 | -
3OAR10M12: 10-methyl-3-oxo-dodecanoyl-ACPNADP+ oxidoreductase | 10-methyl-3-oxo-dodecanoyl-ACP + H+ + NADPH <=> 10-methyl-3-hydroxy-dodecanoyl-ACP + NADP+ | cytosol | 1.1.1.100 | SAG0037_RS113805 or SAG0037_RS111385 | -
3HAD10M12: 10-methyl-3-hydroxy-dodecanoyl-ACP hydro-lyase | 10-methyl-3-hydroxy-dodecanoyl-ACP => 10-methyl-trans-dodec-2-enoyl-ACP + H2O | cytosol | 4.2.1.59 | - | -
EAR10M12x: 10-methyl-trans-dodec-2-enoyl-ACPNAD+ oxidoreductase (A-specific) | 10-methyl-trans-dodec-2-enoyl-ACP + H+ + NADH => 10-methyl-dodecanoyl-ACP + NAD+ | cytosol | 1.3.1.9 | - | -
3OAS10M12: 10-methyl-dodecanoyl-ACPmalonyl-[acyl-carrier-protein] C-acyltransferase (decarboxylating) | 10-methyl-dodecanoyl-ACP + H+ + Malonyl-[acyl-carrier protein] => 12-methyl-3-oxo-tetra-decanoyl-ACP + acyl carrier protein + CO2 | cytosol | 2.3.1.41 | SAG0037_RS111405 and (SAG0037_RS113770 or SAG0037_RS111380) | -
3OAR12M14: 12-methyl-3-oxo-tetra-decanoyl-ACPNADP+ oxidoreductase | 12-methyl-3-oxo-tetra-decanoyl-ACP + H+ + NADPH <=> 12-methyl-3-hydroxy-tetra-decanoyl-ACP + NADP+ | cytosol | 1.1.1.100 | SAG0037_RS113805 or SAG0037_RS111385 | -
3HAD12M14: 12-methyl-3-hydroxy-tetra-decanoyl-ACP hydro-lyase | 12-methyl-3-hydroxy-tetra-decanoyl-ACP => 12-methyl-trans-tetra-dec-2-enoyl-ACP + H2O | cytosol | 4.2.1.59 | - | -
EAR12M14x: 12-methyl-trans-tetra-dec-2-enoyl-ACPNAD+ oxidoreductase (A-specific) | 12-methyl-trans-tetra-dec-2-enoyl-ACP + H+ + NADH => 12-methyl-tetra-decanoyl-ACP + NAD+ | cytosol | 1.3.1.9 | - | -
3OAS12M14: 12-methyl-tetra-decanoyl-ACPmalonyl-[acyl-carrier-protein] C-acyltransferase (decarboxylating) | 12-methyl-tetra-decanoyl-ACP + H+ + Malonyl-[acyl-carrier protein] => 14-methyl-3-oxo-hexa-decanoyl-ACP + acyl carrier protein + CO2 | cytosol | 2.3.1.41 | SAG0037_RS111405 and (SAG0037_RS111380 or SAG0037_RS113770) | -
3OAR14M16: 14-methyl-3-oxo-hexa-decanoyl-ACPNADP+ oxidoreductase | 14-methyl-3-oxo-hexa-decanoyl-ACP + H+ + NADPH <=> 14-methyl-3-hydroxy-hexa-decanoyl-ACP + NADP+ | cytosol | 1.1.1.100 | SAG0037_RS113805 or SAG0037_RS111385 | -
3HAD14M16: 14-methyl-3-hydroxy-hexa-decanoyl-ACP hydro-lyase | 14-methyl-3-hydroxy-hexa-decanoyl-ACP => 14-methyl-trans-hexa-dec-2-enoyl-ACP + H2O | cytosol | 4.2.1.59 | - | -
EAR14M16x: 14-methyl-trans-hexa-dec-2-enoyl-ACPNAD+ oxidoreductase (A-specific) | 14-methyl-trans-hexa-dec-2-enoyl-ACP + H+ + NADH => 14-methyl-hexa-decanoyl-ACP + NAD+ | cytosol | 1.3.1.9 | - | -
3OAS4M5: 4-methyl-pentanoyl-ACPmalonyl-[acyl-carrier-protein] C-acyltransferase (decarboxylating) | 4-methyl-pentanoyl-ACP + H+ + Malonyl-[acyl-carrier protein] => 6-methyl-3-oxo-heptanoyl-ACP + acyl carrier protein + CO2 | cytosol | 2.3.1.41 | (SAG0037_RS111380 or SAG0037_RS113770) and SAG0037_RS111405 | -
3OAR6M7: 6-methyl-3-oxo-heptanoyl-ACPNADP+ oxidoreductase | 6-methyl-3-oxo-heptanoyl-ACP + H+ + NADPH <=> 6-methyl-3-hydroxy-heptanoyl-ACP + NADP+ | cytosol | 1.1.1.100 | SAG0037_RS113805 or SAG0037_RS111385 | -
3OAS6M7: 6-methyl-heptanoyl-ACPmalonyl-[acyl-carrier-protein] C-acyltransferase (decarboxylating) | 6-methyl-heptanoyl-ACP + H+ + Malonyl-[acyl-carrier protein] => 8-methyl-3-oxo-nonanoyl-ACP + acyl carrier protein + CO2 | cytosol | 2.3.1.41 | (SAG0037_RS111380 or SAG0037_RS113770) and SAG0037_RS111405 | -
3OAR8M9: 8-methyl-3-oxo-nonanoyl-ACPNADP+ oxidoreductase | 8-methyl-3-oxo-nonanoyl-ACP + H+ + NADPH <=> 8-methyl-3-hydroxy-nonanoyl-ACP + NADP+ | cytosol | 1.1.1.100 | SAG0037_RS111385 or SAG0037_RS113805 | -
3OAS8M9: 8-methyl-nonanoyl-ACPmalonyl-[acyl-carrier-protein] C-acyltransferase (decarboxylating) | 8-methyl-nonanoyl-ACP + H+ + Malonyl-[acyl-carrier protein] => 10-methyl-3-oxo-undecanoyl-ACP + acyl carrier protein + CO2 | cytosol | 2.3.1.41 | SAG0037_RS111405 and (SAG0037_RS111380 or SAG0037_RS113770) | -
3OAR10M11: 10-methyl-3-oxo-undecanoyl-ACPNADP+ oxidoreductase | 10-methyl-3-oxo-undecanoyl-ACP + H+ + NADPH <=> 10-methyl-3-hydroxy-undecanoyl-ACP + NADP+ | cytosol | 1.1.1.100 | SAG0037_RS111385 or SAG0037_RS113805 | -
ECOAH12: 3-hydroxyacyl-CoA dehydratase (3-hydroxyisobutyryl-CoA) | 2-Methylprop-2-enoyl-CoA + H2O => (S)-3-Hydroxyisobutyryl-CoA | cytosol | 4.2.1.17 | WP_000667365.1 | -
ECOAH9: 2-Methylprop-2-enoyl-CoA (2-Methylbut-2-enoyl-CoA) | 2-methylcrotonoyl-CoA(4-) + H2O <=> (2S,3S)-3-hydroxy-2-methylbutanoyl-CoA(4-) | cytosol | 4.2.1.17 | WP_000667365.1 | -
HACD9: 3-hydroxyacyl-CoA dehydrogenase (2-Methylacetoacetyl-CoA) | (2S,3S)-3-hydroxy-2-methylbutanoyl-CoA(4-) + NAD+ <=> 2-methylacetoacetyl-CoA(4-) + H+ + NADH | cytosol | 1.1.1.35 | (unknown gene and SAG0037_RS112395) or SAG0037_RS112395 | -
FACOAL140i: Fatty-Acid- Coenzyme A Ligase (Tetradecanoate) | ATP + CoA + tetradecanoate (n-C14:0) => AMP + Diphosphate + Tetradecanoyl-CoA (n-C14:0CoA) | cytosol | 6.2.1.3 | SAG0037_RS112960 or QOR44_RS02590 | -
FACOAL160i: C160 Fatty Acid Activation | ATP + CoA + Hexadecanoate (n-C16:0) => AMP + Palmitoyl-CoA (n-C16:0CoA) + Diphosphate | cytosol | 6.2.1.3 | QOR44_RS02590 or SAG0037_RS112960 | -
FACOAL161: Fatty-Acid- Coenzyme A Ligase (Hexadecenoate) | ATP + CoA + Hexadecenoate (n-C16:1) <=> AMP + Hexadecenoyl-CoA (n-C16:1CoA) + Diphosphate | cytosol | - | QOR44_RS02590 or SAG0037_RS112960 | -
FACOAL180i: C180 Fatty Acid Activation | ATP + CoA + octadecanoate (n-C18:0) => AMP + Diphosphate + Stearoyl-CoA (n-C18:0CoA) | cytosol | 6.2.1.3 | SAG0037_RS112960 or QOR44_RS02590 | -
FACOAL181i: C181 Fatty Acid Activation | ATP + CoA + octadecenoate (n-C18:1) => AMP + Octadecenoyl-CoA (n-C18:1CoA) + Diphosphate | cytosol | 6.2.1.3 | SAG0037_RS112960 or QOR44_RS02590 | -
FACOALAI15: fatty-acid--CoA ligase (ANTEISO15) | ATP + CoA + Fatty acid (Anteiso-C15:0) <=> fa4coa,Anteiso-C15:0 CoA Anteisopentadecanoyl-CoA + AMP + Diphosphate | cytosol | 6.2.1.3 | QOR44_RS02590 or SAG0037_RS112960 | -
FACOALAI17: fatty-acid--CoA ligase (ANTEISO17) | ATP + CoA + Fatty acid (Anteiso-C17:0) <=> fa12coa,Anteiso-C17:0 CoA Anteisoheptadecanoyl-CoA + AMP + Diphosphate | cytosol | 6.2.1.3 | SAG0037_RS112960 or QOR44_RS02590 | -
FACOALI14: fatty-acid--CoA ligase (ISO14) | ATP + CoA + Fatty acid (Iso-C14:0) <=> AMP + fa1coa,Iso-C14:0 CoA Isotetradecanoyl-CoA + Diphosphate | cytosol | 6.2.1.3 | QOR44_RS02590 or SAG0037_RS112960 | -
FACOALI15: fatty-acid--CoA ligase (ISO15) | ATP + CoA + Fatty acid (Iso-C15:0) <=> AMP + fa3coa,Iso-C15:0 CoA Isopentadecanoyl-CoA + Diphosphate | cytosol | 6.2.1.3 | SAG0037_RS112960 or QOR44_RS02590 | -
FACOALI16: fatty-acid--CoA ligase (ISO16) | ATP + CoA + Fatty acid (iso-C16:0) <=> AMP + fa6coa,Iso-C16:0 CoA Isohexadecanoyl-CoA + Diphosphate | cytosol | 6.2.1.3 | QOR44_RS02590 or SAG0037_RS112960 | -
FACOALI17: fatty-acid--CoA ligase (ISO17) | ATP + CoA + Fatty acid (Iso-C17:0) <=> AMP + fa11coa, Iso-C17:0 CoA Isoheptadecanoyl-CoA + Diphosphate | cytosol | 6.2.1.3 | QOR44_RS02590 or SAG0037_RS112960 | -
HACD1: 3-hydroxyacyl-CoA dehydrogenase (acetoacetyl-CoA) | Acetoacetyl-CoA + H+ + NADH <=> (S)-3-hydroxybutanoyl-CoA(4-) + NAD+ | cytosol | 1.1.1.35 | (unknown gene and SAG0037_RS112395) or SAG0037_RS112395 | -
ECOAH1: 3-hydroxyacyl-CoA dehydratase (3-hydroxybutanoyl-CoA) | (S)-3-hydroxybutanoyl-CoA(4-) <=> crotonoyl-CoA(4-) + H2O | cytosol | 4.2.1.17 | WP_000667365.1 | -
HACD2: 3-hydroxyacyl-CoA dehydrogenase (3-oxohexanoyl-CoA) | 3-Oxohexanoyl-CoA + H+ + NADH <=> (S)-3-Hydroxyhexanoyl-CoA + NAD+ | cytosol | 1.1.1.35 | (unknown gene and SAG0037_RS112395) or SAG0037_RS112395 | -
HACD3: 3-hydroxyacyl-CoA dehydrogenase (3-oxooctanoyl-CoA) | 3-Oxooctanoyl-CoA + H+ + NADH <=> (S)-3-Hydroxyoctanoyl-CoA + NAD+ | cytosol | 1.1.1.35 | (SAG0037_RS112395 and unknown gene) or SAG0037_RS112395 | -
ECOAH3: 3-hydroxyacyl-CoA dehydratase (3-hydroxyoctanoyl-CoA) | (S)-3-Hydroxyoctanoyl-CoA <=> H2O + trans-Oct-2-enoyl-CoA | cytosol | 4.2.1.17 | WP_000667365.1 | -
HACD4: 3-hydroxyacyl-CoA dehydrogenase (3-oxodecanoyl-CoA) | 3-Oxodecanoyl-CoA + H+ + NADH <=> (S)-3-Hydroxydecanoyl-CoA + NAD+ | cytosol | 1.1.1.35 | (SAG0037_RS112395 and unknown gene) or SAG0037_RS112395 | -
ECOAH4: 3-hydroxyacyl-CoA dehydratase (3-hydroxydecanoyl-CoA) | (S)-3-Hydroxydecanoyl-CoA <=> trans-Dec-2-enoyl-CoA + H2O | cytosol | 4.2.1.17 | WP_000667365.1 | -
HACD5: 3-hydroxyacyl-CoA dehydrogenase (3-oxododecanoyl-CoA) | 3-Oxododecanoyl-CoA + H+ + NADH <=> (S)-3-Hydroxydodecanoyl-CoA + NAD+ | cytosol | 1.1.1.35 | (SAG0037_RS112395 and unknown gene) or SAG0037_RS112395 | -
ECOAH5: 3-hydroxyacyl-CoA dehydratase (3-hydroxydodecanoyl-CoA) | (S)-3-Hydroxydodecanoyl-CoA <=> trans-Dodec-2-enoyl-CoA + H2O | cytosol | 4.2.1.17 | WP_000667365.1 | -
HACD6: 3-hydroxyacyl-CoA dehydrogenase (3-oxotetradecanoyl-CoA) | 3-Oxotetradecanoyl-CoA + H+ + NADH <=> (S)-3-Hydroxytetradecanoyl-CoA + NAD+ | cytosol | 1.1.1.35 | (SAG0037_RS112395 and unknown gene) or SAG0037_RS112395 | -
ECOAH6: 3-hydroxyacyl-CoA dehydratase (3-hydroxytetradecanoyl-CoA) | (S)-3-Hydroxytetradecanoyl-CoA <=> H2O + trans-Tetradec-2-enoyl-CoA | cytosol | 4.2.1.17 | WP_000667365.1 | -
HACD7: 3-hydroxyacyl-CoA dehydrogenase (3-oxohexadecanoyl-CoA) | 3-oxopalmitoyl-CoA(4-) + H+ + NADH <=> (S)-3-Hydroxyhexadecanoyl-CoA + NAD+ | cytosol | 1.1.1.35 | (unknown gene and SAG0037_RS112395) or SAG0037_RS112395 | -
ECOAH7: 3-hydroxyacyl-CoA dehydratase (3-hydroxyhexadecanoyl-CoA) | (S)-3-Hydroxyhexadecanoyl-CoA <=> H2O + trans-Hexadec-2-enoyl-CoA | cytosol | 4.2.1.17 | WP_000667365.1 | -
HADPCOADH3: 3-hydroxyadipyl-CoA dehydrogenase (NADH) | (3S)-3-Hydroxyadipyl-CoA + NAD+ => H+ + NADH + 3-Oxoadipyl-CoA | cytosol | 1.1.1.35 | (SAG0037_RS112395 and unknown gene) or SAG0037_RS112395 | -
KAS14: beta-ketoacyl-ACP synthase | Acetyl-ACP + H+ + Malonyl-[acyl-carrier protein] => acyl carrier protein + Acetoacetyl-ACP + CO2 | cytosol | 2.3.1.41 | (SAG0037_RS111380 or SAG0037_RS113770) and SAG0037_RS111405 | -
3OAR40: 3-oxoacyl-[acyl-carrier-protein] reductase (n-C4:0) | Acetoacetyl-ACP + H+ + NADPH <=> (3R)-3-Hydroxyacyl-[acyl-carrier protein] + NADP+ | cytosol | 1.1.1.100 | SAG0037_RS113805 or SAG0037_RS111385 | -
3HAD40: 3-hydroxyacyl-[acyl-carrier-protein] dehydratase (n-C4:0) | (3R)-3-Hydroxyacyl-[acyl-carrier protein] => But-2-enoyl-[acyl-carrier protein] + H2O | cytosol | 4.2.1.59 | - | -
EAR40x: enoyl-[acyl-carrier-protein] reductase (NADH) (n-C4:0) | But-2-enoyl-[acyl-carrier protein] + H+ + NADH => Butyryl-ACP (n-C4:0ACP) + NAD+ | cytosol | 1.3.1.9 | - | -
3OAS60: 3-oxoacyl-[acyl-carrier-protein] synthase (n-C6:0) | Butyryl-ACP (n-C4:0ACP) + H+ + Malonyl-[acyl-carrier protein] => 3-Oxohexanoyl-[acyl-carrier protein] + acyl carrier protein + CO2 | cytosol | 2.3.1.41 | (SAG0037_RS113770 or SAG0037_RS111380) and SAG0037_RS111405 | -
3OAR60: 3-oxoacyl-[acyl-carrier-protein] reductase (n-C6:0) | 3-Oxohexanoyl-[acyl-carrier protein] + H+ + NADPH <=> (R)-3-Hydroxyhexanoyl-[acyl-carrier protein] + NADP+ | cytosol | 1.1.1.100 | SAG0037_RS113805 or SAG0037_RS111385 | -
3HAD60: 3-hydroxyacyl-[acyl-carrier-protein] dehydratase (n-C6:0) | (R)-3-Hydroxyhexanoyl-[acyl-carrier protein] => H2O + trans-Hex-2-enoyl-[acyl-carrier protein] | cytosol | 4.2.1.59 | - | -
EAR60x: enoyl-[acyl-carrier-protein] reductase (NADH) (n-C6:0) | H+ + NADH + trans-Hex-2-enoyl-[acyl-carrier protein] => Hexanoyl-ACP (n-C6:0ACP) + NAD+ | cytosol | 1.3.1.9 | - | -
3OAS80: 3-oxoacyl-[acyl-carrier-protein] synthase (n-C8:0) | H+ + Hexanoyl-ACP (n-C6:0ACP) + Malonyl-[acyl-carrier protein] => 3-Oxooctanoyl-[acyl-carrier protein] + acyl carrier protein + CO2 | cytosol | 2.3.1.41 | SAG0037_RS111405 and (SAG0037_RS111380 or SAG0037_RS113770) | -
3OAR80: 3-oxoacyl-[acyl-carrier-protein] reductase (n-C8:0) | 3-Oxooctanoyl-[acyl-carrier protein] + H+ + NADPH <=> (R)-3-Hydroxyoctanoyl-[acyl-carrier protein] + NADP+ | cytosol | 1.1.1.100 | SAG0037_RS111385 or SAG0037_RS113805 | -
3HAD80: 3-hydroxyacyl-[acyl-carrier-protein] dehydratase (n-C8:0) | (R)-3-Hydroxyoctanoyl-[acyl-carrier protein] => H2O + trans-Oct-2-enoyl-[acyl-carrier protein] | cytosol | 4.2.1.59 | - | -
EAR80x: enoyl-[acyl-carrier-protein] reductase (NADH) (n-C8:0) | H+ + NADH + trans-Oct-2-enoyl-[acyl-carrier protein] => NAD+ + Octanoyl-ACP (n-C8:0ACP) | cytosol | 1.3.1.9 | - | -
3OAS100: 3-oxoacyl-[acyl-carrier-protein] synthase (n-C10:0) | H+ + Malonyl-[acyl-carrier protein] + Octanoyl-ACP (n-C8:0ACP) => 3-Oxodecanoyl-[acyl-carrier protein] + acyl carrier protein + CO2 | cytosol | 2.3.1.41 | (SAG0037_RS113770 or SAG0037_RS111380) and SAG0037_RS111405 | -
3OAR100: 3-oxoacyl-[acyl-carrier-protein] reductase (n-C10:0) | 3-Oxodecanoyl-[acyl-carrier protein] + H+ + NADPH <=> (R)-3-Hydroxydecanoyl-[acyl-carrier protein] + NADP+ | cytosol | 1.1.1.100 | SAG0037_RS113805 or SAG0037_RS111385 | -
3HAD100: 3-hydroxyacyl-[acyl-carrier-protein] dehydratase (n-C10:0) | (R)-3-Hydroxydecanoyl-[acyl-carrier protein] => H2O + trans-Dec-2-enoyl-[acyl-carrier protein] | cytosol | 4.2.1.59 | - | -
EAR100x: enoyl-[acyl-carrier-protein] reductase (NADH) (n-C10:0) | H+ + NADH + trans-Dec-2-enoyl-[acyl-carrier protein] => Decanoyl-ACP (n-C10:0ACP) + NAD+ | cytosol | 1.3.1.9 | - | -
3OAS120: 3-oxoacyl-[acyl-carrier-protein] synthase (n-C12:0) | Decanoyl-ACP (n-C10:0ACP) + H+ + Malonyl-[acyl-carrier protein] => 3-Oxododecanoyl-[acyl-carrier protein] + acyl carrier protein + CO2 | cytosol | 2.3.1.41 | (SAG0037_RS111380 or SAG0037_RS113770) and SAG0037_RS111405 | -
3OAR120: 3-oxoacyl-[acyl-carrier-protein] reductase (n-C12:0) | 3-Oxododecanoyl-[acyl-carrier protein] + H+ + NADPH <=> (R)-3-Hydroxydodecanoyl-[acyl-carrier protein] + NADP+ | cytosol | 1.1.1.100 | SAG0037_RS113805 or SAG0037_RS111385 | -
3HAD120: 3-hydroxyacyl-[acyl-carrier-protein] dehydratase (n-C12:0) | (R)-3-Hydroxydodecanoyl-[acyl-carrier protein] => H2O + trans-Dodec-2-enoyl-[acyl-carrier protein] | cytosol | 4.2.1.59 | - | -
EAR120x: enoyl-[acyl-carrier-protein] reductase (NADH) (n-C12:0) | H+ + NADH + trans-Dodec-2-enoyl-[acyl-carrier protein] => Dodecanoyl-ACP (n-C12:0ACP) + NAD+ | cytosol | 1.3.1.9 | - | -
3OAS140: 3-oxoacyl-[acyl-carrier-protein] synthase (n-C14:0) | Dodecanoyl-ACP (n-C12:0ACP) + H+ + Malonyl-[acyl-carrier protein] => 3-Oxotetradecanoyl-[acyl-carrier protein] + acyl carrier protein + CO2 | cytosol | 2.3.1.41 | (SAG0037_RS111380 or SAG0037_RS113770) and SAG0037_RS111405 | -
3OAR140: 3-oxoacyl-[acyl-carrier-protein] reductase (n-C14:0) | 3-Oxotetradecanoyl-[acyl-carrier protein] + H+ + NADPH <=> (R)-3-Hydroxytetradecanoyl-[acyl-carrier protein] + NADP+ | cytosol | 1.1.1.100 | SAG0037_RS111385 or SAG0037_RS113805 | -
3HAD140: 3-hydroxyacyl-[acyl-carrier-protein] dehydratase (n-C14:0) | (R)-3-Hydroxytetradecanoyl-[acyl-carrier protein] => H2O + trans-Tetradec-2-enoyl-[acyl-carrier protein] | cytosol | 4.2.1.59 | - | -
EAR140x: enoyl-[acyl-carrier-protein] reductase (NADH) (n-C14:0) | H+ + NADH + trans-Tetradec-2-enoyl-[acyl-carrier protein] => Myristoyl-ACP (n-C14:0ACP) + NAD+ | cytosol | 1.3.1.9 | - | -
3OAS160: 3-oxoacyl-[acyl-carrier-protein] synthase (n-C16:0) | H+ + Malonyl-[acyl-carrier protein] + Myristoyl-ACP (n-C14:0ACP) => 3-Oxohexadecanoyl-[acyl-carrier protein] + acyl carrier protein + CO2 | cytosol | 2.3.1.41 | SAG0037_RS111405 and (SAG0037_RS111380 or SAG0037_RS113770) | -
3OAR160: 3-oxoacyl-[acyl-carrier-protein] reductase (n-C16:0) | 3-Oxohexadecanoyl-[acyl-carrier protein] + H+ + NADPH <=> R-3-hydroxypalmitoyl-[acyl-carrier protein] + NADP+ | cytosol | 1.1.1.100 | SAG0037_RS111385 or SAG0037_RS113805 | -
3HAD160: 3-hydroxyacyl-[acyl-carrier-protein] dehydratase (n-C16:0) | R-3-hydroxypalmitoyl-[acyl-carrier protein] => H2O + trans-Hexadec-2-enoyl-[acyl-carrier protein] | cytosol | 4.2.1.59 | - | -
EAR160x: enoyl-[acyl-carrier-protein] reductase (NADH) (n-C16:0) | H+ + NADH + trans-Hexadec-2-enoyl-[acyl-carrier protein] => NAD+ + Palmitoyl-ACP (n-C16:0ACP) | cytosol | 1.3.1.9 | - | -
3OAS180: 3-oxoacyl-[acyl-carrier-protein] synthase (n-C18:0) | H+ + Malonyl-[acyl-carrier protein] + Palmitoyl-ACP (n-C16:0ACP) => 3-Oxooctadecanoyl-[acyl-carrier protein] + acyl carrier protein + CO2 | cytosol | 2.3.1.41 | (SAG0037_RS113770 or SAG0037_RS111380) and SAG0037_RS111405 | -
3OAR180: 3-oxoacyl-[acyl-carrier-protein] reductase (n-C18:0) | 3-Oxooctadecanoyl-[acyl-carrier protein] + H+ + NADPH <=> (R)-3-Hydroxyoctadecanoyl-[acyl-carrier protein] + NADP+ | cytosol | 1.1.1.100 | SAG0037_RS113805 or SAG0037_RS111385 | -
3HAD180: 3-hydroxyacyl-[acyl-carrier-protein] dehydratase (n-C18:0) | (R)-3-Hydroxyoctadecanoyl-[acyl-carrier protein] => H2O + trans-octadec-2-enoyl-[acyl-carrier protein] | cytosol | 4.2.1.59 | - | -
EAR180x: enoyl-[acyl-carrier-protein] reductase (NADH) (n-C18:0) | H+ + NADH + trans-octadec-2-enoyl-[acyl-carrier protein] => NAD+ + Octadecanoyl-ACP (n-C18:0ACP) | cytosol | 1.3.1.9 | - | -

Genes: SAG0037_RS113805, SAG0037_RS111385, SAG0037_RS113770, SAG0037_RS111380, SAG0037_RS111405, WP_000667365.1, SAG0037_RS112960, QOR44_RS02590, SAG0037_RS112395